A KEGG organism pathway
Organism: Streptococcus suis 05ZYH33 (serotype 2) (Prokaryotes > Bacteria > Bacilli > Streptococcus)
The steps and any description are KEGG's general ones. This genome's genes are matched to them by orthology.

## Reactions
* L-Aspartate => L-Asparagine. ATP + L-Aspartate + Ammonia <=> AMP + Diphosphate + L-Asparagine (R00483, EC 6.3.1.1). Catalysed by aspartate--ammonia ligase: SSU05_0467.
* L-Asparagine => L-Aspartate. L-Asparagine + H2O <=> L-Aspartate + Ammonia (R00485, EC 3.5.1.1). Catalysed by L-asparaginase: SSU05_0345.
* Dhurrin => (S)-4-Hydroxymandelonitrile. Dhurrin + H2O <=> (S)-4-Hydroxymandelonitrile + beta-D-Glucose (R10035, EC 3.2.1.21). Catalysed by beta-glucosidase: SSU05_2145, SSU05_2147.
* Glycine <=> L-Serine. 5,10-Methylenetetrahydrofolate + Glycine + H2O <=> Tetrahydrofolate + L-Serine (R00945, EC 2.1.2.1). Catalysed by glycine hydroxymethyltransferase: SSU05_0852.
* Prunasin => Mandelonitrile. Prunasin + H2O <=> Mandelonitrile + D-Glucose (R02558, EC 3.2.1.21). Catalysed by beta-glucosidase: SSU05_2145, SSU05_2147.
* Amygdalin => Prunasin. Prunasin + D-Glucose <=> Amygdalin + H2O (R02985, EC 3.2.1.21). Catalysed by beta-glucosidase: SSU05_2145, SSU05_2147.
* Lotaustralin => (2R)-2-Hydroxy-2-methylbutanenitrile. Lotaustralin + H2O <=> (2R)-2-Hydroxy-2-methylbutanenitrile + beta-D-Glucose (R10039, EC 3.2.1.21). Catalysed by beta-glucosidase: SSU05_2145, SSU05_2147.
* Linamarin => Acetone cyanohydrin. Linamarin + H2O <=> Acetone cyanohydrin + beta-D-Glucose (R10040, EC 3.2.1.21). Catalysed by beta-glucosidase: SSU05_2145, SSU05_2147.

The pathway described above: Cyanoamino acid metabolism - Streptococcus suis 05ZYH33 (serotype 2)
KEGG pathway ssu00460
Class: Metabolism > Metabolism of other amino acids
